Path2Models BMID000000142285: Phenylalanine metabolism
Organism: Sinorhizobium fredii USDA 257
19 reactions and 33 genes.
The model assigns no subsystems; reactions are grouped by the KEGG pathway of their KEGG reaction, so a group may be only a fragment of its pathway. Arrows are two-way because the pipeline did not curate directions.

1. L-Phenylalanine:2-oxoglutarate aminotransferase, EC 2.6.1.1, 2.6.1.24, 2.6.1.42, 2.6.1.5, 2.6.1.57, 2.6.1.58, 2.6.1.60, 2.6.1.7, 2.6.1.9
   2-oxoglutarate + L-phenylalanine ⇌ keto-phenylpyruvate + L-glutamate  (intracellular)
   Genes: USDA257_c61570 or USDA257_c07800 or USDA257_c50700 or USDA257_c57070 or USDA257_p03510 or USDA257_c46530 or USDA257_c58050

2. Phenylpyruvate:oxygen oxidoreductase (hydroxylating,decarboxylating), EC 1.13.11.27
   CO(2) + (2-hydroxyphenyl)acetate ⇌ keto-phenylpyruvate + dioxygen  (intracellular)
   Genes: USDA257_c21400 or USDA257_c22230 or USDA257_c54160

3. trans-cinnamate,NADH:oxygen oxidoreductase (2,3-hydroxylating), EC 1.14.12.19
   H(+) + NADH(2-) + dioxygen + (2E)-3-phenylprop-2-enoate ⇌ (2E)-3-(cis-5,6-dihydroxycyclohexa-1,3-dien-1-yl)prop-2-enoate + NAD(+)  (intracellular)
   Genes: USDA257_c12540

4. 3-phenylpropanoate,NADH:oxygen oxidoreductase (2,3-hydroxylating), EC 1.14.12.19
   H(+) + NADH(2-) + 3-phenylpropionate + dioxygen ⇌ 3-(cis-5,6-dihydroxycyclohexa-1,3-dienyl)propanoate + NAD(+)  (intracellular)
   Genes: USDA257_c12540

5. (S)-3-hydroxyacyl-CoA:NAD+ oxidoreductase, EC 1.1.1.157, 1.1.1.35
   H(+) + NADH(2-) + 3-oxoadipyl-CoA(5-) ⇌ 3-hydroxyadipyl-CoA + NAD(+)  (intracellular)
   Genes: USDA257_c50540 or USDA257_c01470

6. (3S)-3-hydroxyacyl-CoA hydro-lyase, EC 4.2.1.17
   H2O + 2,3-didehydroadipoyl-CoA ⇌ 3-hydroxyadipyl-CoA  (intracellular)
   Genes: USDA257_c15550 or USDA257_c62210 or USDA257_c01470

7. L-phenylalanine:NAD+ oxidoreductase (deaminating), EC 1.4.1.20, 1.4.1.9
   H2O + NAD(+) + L-phenylalanine ⇌ H(+) + NADH(2-) + NH4(+) + keto-phenylpyruvate  (intracellular)
   Genes: USDA257_c07800 or USDA257_c46530 or USDA257_c50700 or USDA257_c57070 or USDA257_c58050 or USDA257_c61570 or USDA257_p03510

8. D-phenylalanine:acceptor oxidoreductase (deaminating), EC 1.4.99.1
   H2O + D-phenylalanine zwitterion + an oxidized electron acceptor ⇌ NH4(+) + keto-phenylpyruvate + AH2  (intracellular)
   Genes: USDA257_c02530 or USDA257_c03990 or USDA257_c18550 or USDA257_c25870 or USDA257_c53800

9. L-Phenylalanine:oxygen oxidoreductase (deaminating), EC 1.4.3.2
   H2O + dioxygen + L-phenylalanine ⇌ NH4(+) + keto-phenylpyruvate + hydrogen peroxide  (intracellular)
   Genes: USDA257_c07800 or USDA257_c46530 or USDA257_c50700 or USDA257_c57070 or USDA257_c58050 or USDA257_c61570 or USDA257_p03510

10. D-Phenylalanine:2-oxoglutarate aminotransferase, EC 2.6.1.21
   2-oxoglutarate + D-phenylalanine zwitterion ⇌ keto-phenylpyruvate + D-glutamate  (intracellular)
   Genes: USDA257_c35000

11. L-phenylalanine:pyruvate aminotransferase, EC 2.6.1.58
   pyruvate + L-phenylalanine ⇌ keto-phenylpyruvate + L-alanine zwitterion  (intracellular)
   Genes: USDA257_c07800 or USDA257_c46530 or USDA257_c50700 or USDA257_c57070 or USDA257_c58050 or USDA257_c61570 or USDA257_p03510

12. L-Phenylalanine:oxygen 2-oxidoreductase (decarboxylating), EC 1.11.1.21, 1.11.1.7
   dioxygen + L-phenylalanine ⇌ CO(2) + 2-phenylacetamide  (intracellular)
   Genes: USDA257_c09680

13. phenylacetyl-CoA:oxygen oxidoreductase (1,2-epoxidizing), EC 1.14.13.149
   H2O + 2-(1,2-epoxy-1,2-dihydrophenyl)acetyl-CoA + NADP(+) ⇌ H(+) + dioxygen + phenylacetyl-CoA(4-) + NADPH  (intracellular)
   Genes: USDA257_c50050 or USDA257_c50060 or USDA257_c50070 or USDA257_c50080 or USDA257_c50090

14. Phenylacetate:CoA ligase, EC 6.2.1.-, 6.2.1.30
   diphosphate(3-) + AMP + phenylacetyl-CoA(4-) ⇌ CoA + ATP + phenylacetate  (intracellular)
   Genes: USDA257_c15630 or USDA257_c50010

15. N-Benzoylglycine amidohydrolase, EC 3.5.1.32
   benzoate + glycine ⇌ N-benzoylglycine + H2O  (intracellular)
   Genes: USDA257_c01740 or USDA257_c50950

16. 2-(1,2-epoxy-1,2-dihydrophenyl)acetyl-CoA isomerase, EC 5.3.3.18
   oxepin-CoA ⇌ 2-(1,2-epoxy-1,2-dihydrophenyl)acetyl-CoA  (intracellular)
   Genes: USDA257_c49990

17. 2-oxepin-2(3H)-ylideneacetyl-CoA hydrolyase, EC 3.7.1.16
   H2O + oxepin-CoA ⇌ 3-oxo-5,6-dehydrosuberyl-CoA semialdehyde  (intracellular)
   Genes: USDA257_c50030

18. 3-oxo-5,6-dehydrosuberyl-CoA semialdehyde:NADP+ oxidoreductase, EC 1.17.1.7
   H2O + 3-oxo-5,6-dehydrosuberyl-CoA semialdehyde + NADP(+) ⇌ 2 H(+) + 3-oxo-5,6-dehydrosuberyl-CoA + NADPH  (intracellular)
   Genes: USDA257_c50030

19. R09839
   CoA + 3-oxo-5,6-dehydrosuberyl-CoA ⇌ acetyl-CoA(4-) + 2,3-didehydroadipoyl-CoA  (intracellular)
   Genes: USDA257_c49990

Genes: USDA257_c15630, USDA257_c50010, USDA257_c21400, USDA257_c22230, USDA257_c54160, USDA257_c61570, USDA257_c07800, USDA257_c50700, USDA257_c57070, USDA257_p03510, USDA257_c46530, USDA257_c58050, USDA257_c35000, USDA257_c02530, USDA257_c03990, USDA257_c18550, USDA257_c25870, USDA257_c53800, USDA257_c12540, USDA257_c01740, USDA257_c50950, USDA257_c09680, USDA257_c50050, USDA257_c50060, USDA257_c50070, USDA257_c50080, USDA257_c50090, USDA257_c49990, USDA257_c50030, USDA257_c15550, USDA257_c62210, USDA257_c01470, USDA257_c50540